Reactions with no subsystem in an organism or community that the file does not name (part 258 of 494)
Subsystem of ME_matrix_GlcAer_WT (opencobra/cobratoolbox), a genome-scale metabolic model of an organism or community that the file does not name. It holds 61636 reactions.

- 7680 H2O + rib_70_elo1_b4033_15_cplx -> 7680 EF-G.GDP + 7680 EF-Tu.GDP + 390 ala1_tRNA + 270 ala2_tRNA + 240 arg1_tRNA + 360 asn1_tRNA + 300 asp1_tRNA + 45 cysT_tRNA + 15 fmet_tRNA + 210 gln1_tRNA + 120 gln2_tRNA + 225 glu1_tRNA + 585 gly1_tRNA + 45 glyT_tRNA + 60 glyU_tRNA + 15360 H+ + 15 hisR_tRNA + 435 ile1_tRNA + 30 ile2_tRNA + 585 leu1_tRNA + 135 leu2_tRNA + 180 leuU_tRNA + 45 leuW_tRNA + 75 leuZ_tRNA + 345 lys1_tRNA + 225 met1_tRNA + 38475 mg2 + 510 phe1_tRNA + 15360 Phosphate + 210 pro1_tRNA + 15 pro2_tRNA + 60 proL_tRNA + 30 proM_tRNA + rib_70_elo2_b4033_15_cplx + 60 ser1_tRNA + 15 ser2_tRNA + 30 ser3_tRNA + 60 serT_tRNA + 195 serV_tRNA + 330 thr1_tRNA + 45 thr2_tRNA + 195 thr3_tRNA + 15 thrU_tRNA + 180 trpT_tRNA + 345 tyr1_tRNA + 240 val1_tRNA + 150 val2_tRNA + 75 val3_tRNA. tl_elo_b4033_15_rib2, no gene assigned.
- 513 EF-G.GTP + 26 EF-Tu.GTP.ala1-tRNA + 18 EF-Tu.GTP.ala2-tRNA + 16 EF-Tu.GTP.arg1-tRNA + 24 EF-Tu.GTP.asn1-tRNA + 21 EF-Tu.GTP.asp1-tRNA + 3 EF-Tu.GTP.cysT-tRNA + 14 EF-Tu.GTP.gln1-tRNA + 8 EF-Tu.GTP.gln2-tRNA + 15 EF-Tu.GTP.glu1-tRNA + 39 EF-Tu.GTP.gly1-tRNA + 3 EF-Tu.GTP.glyT-tRNA + 4 EF-Tu.GTP.glyU-tRNA + EF-Tu.GTP.hisR-tRNA + 29 EF-Tu.GTP.ile1-tRNA + 2 EF-Tu.GTP.ile2-tRNA + 39 EF-Tu.GTP.leu1-tRNA + 9 EF-Tu.GTP.leu2-tRNA + 12 EF-Tu.GTP.leuU-tRNA + 3 EF-Tu.GTP.leuW-tRNA + 5 EF-Tu.GTP.leuZ-tRNA + 23 EF-Tu.GTP.lys1-tRNA + 15 EF-Tu.GTP.met1-tRNA + 34 EF-Tu.GTP.phe1-tRNA + 14 EF-Tu.GTP.pro1-tRNA + EF-Tu.GTP.pro2-tRNA + 4 EF-Tu.GTP.proL-tRNA + 2 EF-Tu.GTP.proM-tRNA + 4 EF-Tu.GTP.ser1-tRNA + EF-Tu.GTP.ser2-tRNA + 2 EF-Tu.GTP.ser3-tRNA + 4 EF-Tu.GTP.serT-tRNA + 13 EF-Tu.GTP.serV-tRNA + 22 EF-Tu.GTP.thr1-tRNA + 3 EF-Tu.GTP.thr2-tRNA + 13 EF-Tu.GTP.thr3-tRNA + EF-Tu.GTP.thrU-tRNA + 12 EF-Tu.GTP.trpT-tRNA + 23 EF-Tu.GTP.tyr1-tRNA + 16 EF-Tu.GTP.val1-tRNA + 10 EF-Tu.GTP.val2-tRNA + 5 EF-Tu.GTP.val3-tRNA + 2565 mg2 + rib_ini_b4033_1 -> rib_70_elo1_b4033_1_cplx. tl_elo_b4033_1_rib1, no gene assigned.
- 512 H2O + rib_70_elo1_b4033_1_cplx -> 512 EF-G.GDP + 512 EF-Tu.GDP + 26 ala1_tRNA + 18 ala2_tRNA + 16 arg1_tRNA + 24 asn1_tRNA + 20 asp1_tRNA + 3 cysT_tRNA + fmet_tRNA + 14 gln1_tRNA + 8 gln2_tRNA + 15 glu1_tRNA + 39 gly1_tRNA + 3 glyT_tRNA + 4 glyU_tRNA + 1024 H+ + hisR_tRNA + 29 ile1_tRNA + 2 ile2_tRNA + 39 leu1_tRNA + 9 leu2_tRNA + 12 leuU_tRNA + 3 leuW_tRNA + 5 leuZ_tRNA + 23 lys1_tRNA + 15 met1_tRNA + 2565 mg2 + 34 phe1_tRNA + 1024 Phosphate + 14 pro1_tRNA + pro2_tRNA + 4 proL_tRNA + 2 proM_tRNA + rib_70_elo2_b4033_1_cplx + 4 ser1_tRNA + ser2_tRNA + 2 ser3_tRNA + 4 serT_tRNA + 13 serV_tRNA + 22 thr1_tRNA + 3 thr2_tRNA + 13 thr3_tRNA + thrU_tRNA + 12 trpT_tRNA + 23 tyr1_tRNA + 16 val1_tRNA + 10 val2_tRNA + 5 val3_tRNA. tl_elo_b4033_1_rib2, no gene assigned.
- 15390 EF-G.GTP + 780 EF-Tu.GTP.ala1-tRNA + 540 EF-Tu.GTP.ala2-tRNA + 480 EF-Tu.GTP.arg1-tRNA + 720 EF-Tu.GTP.asn1-tRNA + 630 EF-Tu.GTP.asp1-tRNA + 90 EF-Tu.GTP.cysT-tRNA + 420 EF-Tu.GTP.gln1-tRNA + 240 EF-Tu.GTP.gln2-tRNA + 450 EF-Tu.GTP.glu1-tRNA + 1170 EF-Tu.GTP.gly1-tRNA + 90 EF-Tu.GTP.glyT-tRNA + 120 EF-Tu.GTP.glyU-tRNA + 30 EF-Tu.GTP.hisR-tRNA + 870 EF-Tu.GTP.ile1-tRNA + 60 EF-Tu.GTP.ile2-tRNA + 1170 EF-Tu.GTP.leu1-tRNA + 270 EF-Tu.GTP.leu2-tRNA + 360 EF-Tu.GTP.leuU-tRNA + 90 EF-Tu.GTP.leuW-tRNA + 150 EF-Tu.GTP.leuZ-tRNA + 690 EF-Tu.GTP.lys1-tRNA + 450 EF-Tu.GTP.met1-tRNA + 1020 EF-Tu.GTP.phe1-tRNA + 420 EF-Tu.GTP.pro1-tRNA + 30 EF-Tu.GTP.pro2-tRNA + 120 EF-Tu.GTP.proL-tRNA + 60 EF-Tu.GTP.proM-tRNA + 120 EF-Tu.GTP.ser1-tRNA + 30 EF-Tu.GTP.ser2-tRNA + 60 EF-Tu.GTP.ser3-tRNA + 120 EF-Tu.GTP.serT-tRNA + 390 EF-Tu.GTP.serV-tRNA + 660 EF-Tu.GTP.thr1-tRNA + 90 EF-Tu.GTP.thr2-tRNA + 390 EF-Tu.GTP.thr3-tRNA + 30 EF-Tu.GTP.thrU-tRNA + 360 EF-Tu.GTP.trpT-tRNA + 690 EF-Tu.GTP.tyr1-tRNA + 480 EF-Tu.GTP.val1-tRNA + 300 EF-Tu.GTP.val2-tRNA + 150 EF-Tu.GTP.val3-tRNA + 76950 mg2 + rib_ini_b4033_30 -> rib_70_elo1_b4033_30_cplx. tl_elo_b4033_30_rib1, no gene assigned.
- 15360 H2O + rib_70_elo1_b4033_30_cplx -> 15360 EF-G.GDP + 15360 EF-Tu.GDP + 780 ala1_tRNA + 540 ala2_tRNA + 480 arg1_tRNA + 720 asn1_tRNA + 600 asp1_tRNA + 90 cysT_tRNA + 30 fmet_tRNA + 420 gln1_tRNA + 240 gln2_tRNA + 450 glu1_tRNA + 1170 gly1_tRNA + 90 glyT_tRNA + 120 glyU_tRNA + 30720 H+ + 30 hisR_tRNA + 870 ile1_tRNA + 60 ile2_tRNA + 1170 leu1_tRNA + 270 leu2_tRNA + 360 leuU_tRNA + 90 leuW_tRNA + 150 leuZ_tRNA + 690 lys1_tRNA + 450 met1_tRNA + 76950 mg2 + 1020 phe1_tRNA + 30720 Phosphate + 420 pro1_tRNA + 30 pro2_tRNA + 120 proL_tRNA + 60 proM_tRNA + rib_70_elo2_b4033_30_cplx + 120 ser1_tRNA + 30 ser2_tRNA + 60 ser3_tRNA + 120 serT_tRNA + 390 serV_tRNA + 660 thr1_tRNA + 90 thr2_tRNA + 390 thr3_tRNA + 30 thrU_tRNA + 360 trpT_tRNA + 690 tyr1_tRNA + 480 val1_tRNA + 300 val2_tRNA + 150 val3_tRNA. tl_elo_b4033_30_rib2, no gene assigned.
- 4345 EF-G.GTP + 396 EF-Tu.GTP.ala1-tRNA + 154 EF-Tu.GTP.ala2-tRNA + 77 EF-Tu.GTP.arg1-tRNA + 231 EF-Tu.GTP.asn1-tRNA + 264 EF-Tu.GTP.asp1-tRNA + 66 EF-Tu.GTP.gln1-tRNA + 33 EF-Tu.GTP.gln2-tRNA + 297 EF-Tu.GTP.glu1-tRNA + 308 EF-Tu.GTP.gly1-tRNA + 11 EF-Tu.GTP.glyT-tRNA + 11 EF-Tu.GTP.glyU-tRNA + 33 EF-Tu.GTP.hisR-tRNA + 264 EF-Tu.GTP.ile1-tRNA + 11 EF-Tu.GTP.ile2-tRNA + 275 EF-Tu.GTP.leu1-tRNA + 22 EF-Tu.GTP.leu2-tRNA + 44 EF-Tu.GTP.leuU-tRNA + 33 EF-Tu.GTP.leuZ-tRNA + 429 EF-Tu.GTP.lys1-tRNA + 88 EF-Tu.GTP.met1-tRNA + 176 EF-Tu.GTP.phe1-tRNA + 176 EF-Tu.GTP.pro1-tRNA + 11 EF-Tu.GTP.pro2-tRNA + 44 EF-Tu.GTP.proM-tRNA + 66 EF-Tu.GTP.ser1-tRNA + 22 EF-Tu.GTP.ser2-tRNA + 22 EF-Tu.GTP.ser3-tRNA + 55 EF-Tu.GTP.serV-tRNA + 143 EF-Tu.GTP.thr1-tRNA + 55 EF-Tu.GTP.thr2-tRNA + 33 EF-Tu.GTP.thr3-tRNA + 22 EF-Tu.GTP.thrU-tRNA + 88 EF-Tu.GTP.trpT-tRNA + 165 EF-Tu.GTP.tyr1-tRNA + 121 EF-Tu.GTP.val1-tRNA + 33 EF-Tu.GTP.val2-tRNA + 66 EF-Tu.GTP.val3-tRNA + 21725 mg2 + rib_ini_b4034_11 -> rib_70_elo1_b4034_11_cplx. tl_elo_b4034_11_rib1, no gene assigned.
- 4334 H2O + rib_70_elo1_b4034_11_cplx -> 4334 EF-G.GDP + 4334 EF-Tu.GDP + 396 ala1_tRNA + 154 ala2_tRNA + 77 arg1_tRNA + 231 asn1_tRNA + 264 asp1_tRNA + 11 fmet_tRNA + 66 gln1_tRNA + 33 gln2_tRNA + 297 glu1_tRNA + 308 gly1_tRNA + 11 glyT_tRNA + 11 glyU_tRNA + 8668 H+ + 33 hisR_tRNA + 264 ile1_tRNA + 11 ile2_tRNA + 275 leu1_tRNA + 22 leu2_tRNA + 44 leuU_tRNA + 33 leuZ_tRNA + 418 lys1_tRNA + 88 met1_tRNA + 21725 mg2 + 176 phe1_tRNA + 8668 Phosphate + 176 pro1_tRNA + 11 pro2_tRNA + 44 proM_tRNA + rib_70_elo2_b4034_11_cplx + 66 ser1_tRNA + 22 ser2_tRNA + 22 ser3_tRNA + 55 serV_tRNA + 143 thr1_tRNA + 55 thr2_tRNA + 33 thr3_tRNA + 22 thrU_tRNA + 88 trpT_tRNA + 165 tyr1_tRNA + 121 val1_tRNA + 33 val2_tRNA + 66 val3_tRNA. tl_elo_b4034_11_rib2, no gene assigned.
- 395 EF-G.GTP + 36 EF-Tu.GTP.ala1-tRNA + 14 EF-Tu.GTP.ala2-tRNA + 7 EF-Tu.GTP.arg1-tRNA + 21 EF-Tu.GTP.asn1-tRNA + 24 EF-Tu.GTP.asp1-tRNA + 6 EF-Tu.GTP.gln1-tRNA + 3 EF-Tu.GTP.gln2-tRNA + 27 EF-Tu.GTP.glu1-tRNA + 28 EF-Tu.GTP.gly1-tRNA + EF-Tu.GTP.glyT-tRNA + EF-Tu.GTP.glyU-tRNA + 3 EF-Tu.GTP.hisR-tRNA + 24 EF-Tu.GTP.ile1-tRNA + EF-Tu.GTP.ile2-tRNA + 25 EF-Tu.GTP.leu1-tRNA + 2 EF-Tu.GTP.leu2-tRNA + 4 EF-Tu.GTP.leuU-tRNA + 3 EF-Tu.GTP.leuZ-tRNA + 39 EF-Tu.GTP.lys1-tRNA + 8 EF-Tu.GTP.met1-tRNA + 16 EF-Tu.GTP.phe1-tRNA + 16 EF-Tu.GTP.pro1-tRNA + EF-Tu.GTP.pro2-tRNA + 4 EF-Tu.GTP.proM-tRNA + 6 EF-Tu.GTP.ser1-tRNA + 2 EF-Tu.GTP.ser2-tRNA + 2 EF-Tu.GTP.ser3-tRNA + 5 EF-Tu.GTP.serV-tRNA + 13 EF-Tu.GTP.thr1-tRNA + 5 EF-Tu.GTP.thr2-tRNA + 3 EF-Tu.GTP.thr3-tRNA + 2 EF-Tu.GTP.thrU-tRNA + 8 EF-Tu.GTP.trpT-tRNA + 15 EF-Tu.GTP.tyr1-tRNA + 11 EF-Tu.GTP.val1-tRNA + 3 EF-Tu.GTP.val2-tRNA + 6 EF-Tu.GTP.val3-tRNA + 1975 mg2 + rib_ini_b4034_1 -> rib_70_elo1_b4034_1_cplx. tl_elo_b4034_1_rib1, no gene assigned.
- 394 H2O + rib_70_elo1_b4034_1_cplx -> 394 EF-G.GDP + 394 EF-Tu.GDP + 36 ala1_tRNA + 14 ala2_tRNA + 7 arg1_tRNA + 21 asn1_tRNA + 24 asp1_tRNA + fmet_tRNA + 6 gln1_tRNA + 3 gln2_tRNA + 27 glu1_tRNA + 28 gly1_tRNA + glyT_tRNA + glyU_tRNA + 788 H+ + 3 hisR_tRNA + 24 ile1_tRNA + ile2_tRNA + 25 leu1_tRNA + 2 leu2_tRNA + 4 leuU_tRNA + 3 leuZ_tRNA + 38 lys1_tRNA + 8 met1_tRNA + 1975 mg2 + 16 phe1_tRNA + 788 Phosphate + 16 pro1_tRNA + pro2_tRNA + 4 proM_tRNA + rib_70_elo2_b4034_1_cplx + 6 ser1_tRNA + 2 ser2_tRNA + 2 ser3_tRNA + 5 serV_tRNA + 13 thr1_tRNA + 5 thr2_tRNA + 3 thr3_tRNA + 2 thrU_tRNA + 8 trpT_tRNA + 15 tyr1_tRNA + 11 val1_tRNA + 3 val2_tRNA + 6 val3_tRNA. tl_elo_b4034_1_rib2, no gene assigned.
- 9085 EF-G.GTP + 828 EF-Tu.GTP.ala1-tRNA + 322 EF-Tu.GTP.ala2-tRNA + 161 EF-Tu.GTP.arg1-tRNA + 483 EF-Tu.GTP.asn1-tRNA + 552 EF-Tu.GTP.asp1-tRNA + 138 EF-Tu.GTP.gln1-tRNA + 69 EF-Tu.GTP.gln2-tRNA + 621 EF-Tu.GTP.glu1-tRNA + 644 EF-Tu.GTP.gly1-tRNA + 23 EF-Tu.GTP.glyT-tRNA + 23 EF-Tu.GTP.glyU-tRNA + 69 EF-Tu.GTP.hisR-tRNA + 552 EF-Tu.GTP.ile1-tRNA + 23 EF-Tu.GTP.ile2-tRNA + 575 EF-Tu.GTP.leu1-tRNA + 46 EF-Tu.GTP.leu2-tRNA + 92 EF-Tu.GTP.leuU-tRNA + 69 EF-Tu.GTP.leuZ-tRNA + 897 EF-Tu.GTP.lys1-tRNA + 184 EF-Tu.GTP.met1-tRNA + 368 EF-Tu.GTP.phe1-tRNA + 368 EF-Tu.GTP.pro1-tRNA + 23 EF-Tu.GTP.pro2-tRNA + 92 EF-Tu.GTP.proM-tRNA + 138 EF-Tu.GTP.ser1-tRNA + 46 EF-Tu.GTP.ser2-tRNA + 46 EF-Tu.GTP.ser3-tRNA + 115 EF-Tu.GTP.serV-tRNA + 299 EF-Tu.GTP.thr1-tRNA + 115 EF-Tu.GTP.thr2-tRNA + 69 EF-Tu.GTP.thr3-tRNA + 46 EF-Tu.GTP.thrU-tRNA + 184 EF-Tu.GTP.trpT-tRNA + 345 EF-Tu.GTP.tyr1-tRNA + 253 EF-Tu.GTP.val1-tRNA + 69 EF-Tu.GTP.val2-tRNA + 138 EF-Tu.GTP.val3-tRNA + 45425 mg2 + rib_ini_b4034_23 -> rib_70_elo1_b4034_23_cplx. tl_elo_b4034_23_rib1, no gene assigned.
- 9062 H2O + rib_70_elo1_b4034_23_cplx -> 9062 EF-G.GDP + 9062 EF-Tu.GDP + 828 ala1_tRNA + 322 ala2_tRNA + 161 arg1_tRNA + 483 asn1_tRNA + 552 asp1_tRNA + 23 fmet_tRNA + 138 gln1_tRNA + 69 gln2_tRNA + 621 glu1_tRNA + 644 gly1_tRNA + 23 glyT_tRNA + 23 glyU_tRNA + 18124 H+ + 69 hisR_tRNA + 552 ile1_tRNA + 23 ile2_tRNA + 575 leu1_tRNA + 46 leu2_tRNA + 92 leuU_tRNA + 69 leuZ_tRNA + 874 lys1_tRNA + 184 met1_tRNA + 45425 mg2 + 368 phe1_tRNA + 18124 Phosphate + 368 pro1_tRNA + 23 pro2_tRNA + 92 proM_tRNA + rib_70_elo2_b4034_23_cplx + 138 ser1_tRNA + 46 ser2_tRNA + 46 ser3_tRNA + 115 serV_tRNA + 299 thr1_tRNA + 115 thr2_tRNA + 69 thr3_tRNA + 46 thrU_tRNA + 184 trpT_tRNA + 345 tyr1_tRNA + 253 val1_tRNA + 69 val2_tRNA + 138 val3_tRNA. tl_elo_b4034_23_rib2, no gene assigned.
- 3700 EF-G.GTP + 190 EF-Tu.GTP.ala1-tRNA + 90 EF-Tu.GTP.ala2-tRNA + 230 EF-Tu.GTP.arg1-tRNA + 10 EF-Tu.GTP.argX-tRNA + 130 EF-Tu.GTP.asn1-tRNA + 170 EF-Tu.GTP.asp1-tRNA + 30 EF-Tu.GTP.cysT-tRNA + 130 EF-Tu.GTP.gln1-tRNA + 90 EF-Tu.GTP.gln2-tRNA + 260 EF-Tu.GTP.glu1-tRNA + 230 EF-Tu.GTP.gly1-tRNA + 30 EF-Tu.GTP.glyT-tRNA + 20 EF-Tu.GTP.glyU-tRNA + 100 EF-Tu.GTP.hisR-tRNA + 210 EF-Tu.GTP.ile1-tRNA + 250 EF-Tu.GTP.leu1-tRNA + 30 EF-Tu.GTP.leu2-tRNA + 90 EF-Tu.GTP.leuU-tRNA + 20 EF-Tu.GTP.leuW-tRNA + 10 EF-Tu.GTP.leuZ-tRNA + 150 EF-Tu.GTP.lys1-tRNA + 100 EF-Tu.GTP.met1-tRNA + 110 EF-Tu.GTP.phe1-tRNA + 120 EF-Tu.GTP.pro1-tRNA + 10 EF-Tu.GTP.pro2-tRNA + 10 EF-Tu.GTP.proL-tRNA + 60 EF-Tu.GTP.proM-tRNA + 40 EF-Tu.GTP.ser1-tRNA + 20 EF-Tu.GTP.ser2-tRNA + 40 EF-Tu.GTP.ser3-tRNA + 20 EF-Tu.GTP.serT-tRNA + 50 EF-Tu.GTP.serV-tRNA + 40 EF-Tu.GTP.thr1-tRNA + 40 EF-Tu.GTP.thr2-tRNA + 40 EF-Tu.GTP.thr3-tRNA + 20 EF-Tu.GTP.thrU-tRNA + 20 EF-Tu.GTP.trpT-tRNA + 60 EF-Tu.GTP.tyr1-tRNA + 260 EF-Tu.GTP.val1-tRNA + 100 EF-Tu.GTP.val2-tRNA + 70 EF-Tu.GTP.val3-tRNA + 18500 mg2 + rib_ini_b4035_10 -> rib_70_elo1_b4035_10_cplx. tl_elo_b4035_10_rib1, no gene assigned.
- 3690 H2O + rib_70_elo1_b4035_10_cplx -> 3690 EF-G.GDP + 3690 EF-Tu.GDP + 190 ala1_tRNA + 90 ala2_tRNA + 230 arg1_tRNA + 10 argX_tRNA + 130 asn1_tRNA + 170 asp1_tRNA + 30 cysT_tRNA + 10 fmet_tRNA + 130 gln1_tRNA + 90 gln2_tRNA + 260 glu1_tRNA + 230 gly1_tRNA + 30 glyT_tRNA + 20 glyU_tRNA + 7380 H+ + 100 hisR_tRNA + 210 ile1_tRNA + 250 leu1_tRNA + 30 leu2_tRNA + 90 leuU_tRNA + 20 leuW_tRNA + 10 leuZ_tRNA + 150 lys1_tRNA + 100 met1_tRNA + 18500 mg2 + 110 phe1_tRNA + 7380 Phosphate + 120 pro1_tRNA + 10 pro2_tRNA + 10 proL_tRNA + 60 proM_tRNA + rib_70_elo2_b4035_10_cplx + 40 ser1_tRNA + 20 ser2_tRNA + 40 ser3_tRNA + 20 serT_tRNA + 50 serV_tRNA + 40 thr1_tRNA + 40 thr2_tRNA + 40 thr3_tRNA + 20 thrU_tRNA + 20 trpT_tRNA + 60 tyr1_tRNA + 260 val1_tRNA + 100 val2_tRNA + 60 val3_tRNA. tl_elo_b4035_10_rib2, no gene assigned.
- 370 EF-G.GTP + 19 EF-Tu.GTP.ala1-tRNA + 9 EF-Tu.GTP.ala2-tRNA + 23 EF-Tu.GTP.arg1-tRNA + EF-Tu.GTP.argX-tRNA + 13 EF-Tu.GTP.asn1-tRNA + 17 EF-Tu.GTP.asp1-tRNA + 3 EF-Tu.GTP.cysT-tRNA + 13 EF-Tu.GTP.gln1-tRNA + 9 EF-Tu.GTP.gln2-tRNA + 26 EF-Tu.GTP.glu1-tRNA + 23 EF-Tu.GTP.gly1-tRNA + 3 EF-Tu.GTP.glyT-tRNA + 2 EF-Tu.GTP.glyU-tRNA + 10 EF-Tu.GTP.hisR-tRNA + 21 EF-Tu.GTP.ile1-tRNA + 25 EF-Tu.GTP.leu1-tRNA + 3 EF-Tu.GTP.leu2-tRNA + 9 EF-Tu.GTP.leuU-tRNA + 2 EF-Tu.GTP.leuW-tRNA + EF-Tu.GTP.leuZ-tRNA + 15 EF-Tu.GTP.lys1-tRNA + 10 EF-Tu.GTP.met1-tRNA + 11 EF-Tu.GTP.phe1-tRNA + 12 EF-Tu.GTP.pro1-tRNA + EF-Tu.GTP.pro2-tRNA + EF-Tu.GTP.proL-tRNA + 6 EF-Tu.GTP.proM-tRNA + 4 EF-Tu.GTP.ser1-tRNA + 2 EF-Tu.GTP.ser2-tRNA + 4 EF-Tu.GTP.ser3-tRNA + 2 EF-Tu.GTP.serT-tRNA + 5 EF-Tu.GTP.serV-tRNA + 4 EF-Tu.GTP.thr1-tRNA + 4 EF-Tu.GTP.thr2-tRNA + 4 EF-Tu.GTP.thr3-tRNA + 2 EF-Tu.GTP.thrU-tRNA + 2 EF-Tu.GTP.trpT-tRNA + 6 EF-Tu.GTP.tyr1-tRNA + 26 EF-Tu.GTP.val1-tRNA + 10 EF-Tu.GTP.val2-tRNA + 7 EF-Tu.GTP.val3-tRNA + 1850 mg2 + rib_ini_b4035_1 -> rib_70_elo1_b4035_1_cplx. tl_elo_b4035_1_rib1, no gene assigned.
- 369 H2O + rib_70_elo1_b4035_1_cplx -> 369 EF-G.GDP + 369 EF-Tu.GDP + 19 ala1_tRNA + 9 ala2_tRNA + 23 arg1_tRNA + argX_tRNA + 13 asn1_tRNA + 17 asp1_tRNA + 3 cysT_tRNA + fmet_tRNA + 13 gln1_tRNA + 9 gln2_tRNA + 26 glu1_tRNA + 23 gly1_tRNA + 3 glyT_tRNA + 2 glyU_tRNA + 738 H+ + 10 hisR_tRNA + 21 ile1_tRNA + 25 leu1_tRNA + 3 leu2_tRNA + 9 leuU_tRNA + 2 leuW_tRNA + leuZ_tRNA + 15 lys1_tRNA + 10 met1_tRNA + 1850 mg2 + 11 phe1_tRNA + 738 Phosphate + 12 pro1_tRNA + pro2_tRNA + proL_tRNA + 6 proM_tRNA + rib_70_elo2_b4035_1_cplx + 4 ser1_tRNA + 2 ser2_tRNA + 4 ser3_tRNA + 2 serT_tRNA + 5 serV_tRNA + 4 thr1_tRNA + 4 thr2_tRNA + 4 thr3_tRNA + 2 thrU_tRNA + 2 trpT_tRNA + 6 tyr1_tRNA + 26 val1_tRNA + 10 val2_tRNA + 6 val3_tRNA. tl_elo_b4035_1_rib2, no gene assigned.
- 7770 EF-G.GTP + 399 EF-Tu.GTP.ala1-tRNA + 189 EF-Tu.GTP.ala2-tRNA + 483 EF-Tu.GTP.arg1-tRNA + 21 EF-Tu.GTP.argX-tRNA + 273 EF-Tu.GTP.asn1-tRNA + 357 EF-Tu.GTP.asp1-tRNA + 63 EF-Tu.GTP.cysT-tRNA + 273 EF-Tu.GTP.gln1-tRNA + 189 EF-Tu.GTP.gln2-tRNA + 546 EF-Tu.GTP.glu1-tRNA + 483 EF-Tu.GTP.gly1-tRNA + 63 EF-Tu.GTP.glyT-tRNA + 42 EF-Tu.GTP.glyU-tRNA + 210 EF-Tu.GTP.hisR-tRNA + 441 EF-Tu.GTP.ile1-tRNA + 525 EF-Tu.GTP.leu1-tRNA + 63 EF-Tu.GTP.leu2-tRNA + 189 EF-Tu.GTP.leuU-tRNA + 42 EF-Tu.GTP.leuW-tRNA + 21 EF-Tu.GTP.leuZ-tRNA + 315 EF-Tu.GTP.lys1-tRNA + 210 EF-Tu.GTP.met1-tRNA + 231 EF-Tu.GTP.phe1-tRNA + 252 EF-Tu.GTP.pro1-tRNA + 21 EF-Tu.GTP.pro2-tRNA + 21 EF-Tu.GTP.proL-tRNA + 126 EF-Tu.GTP.proM-tRNA + 84 EF-Tu.GTP.ser1-tRNA + 42 EF-Tu.GTP.ser2-tRNA + 84 EF-Tu.GTP.ser3-tRNA + 42 EF-Tu.GTP.serT-tRNA + 105 EF-Tu.GTP.serV-tRNA + 84 EF-Tu.GTP.thr1-tRNA + 84 EF-Tu.GTP.thr2-tRNA + 84 EF-Tu.GTP.thr3-tRNA + 42 EF-Tu.GTP.thrU-tRNA + 42 EF-Tu.GTP.trpT-tRNA + 126 EF-Tu.GTP.tyr1-tRNA + 546 EF-Tu.GTP.val1-tRNA + 210 EF-Tu.GTP.val2-tRNA + 147 EF-Tu.GTP.val3-tRNA + 38850 mg2 + rib_ini_b4035_21 -> rib_70_elo1_b4035_21_cplx. tl_elo_b4035_21_rib1, no gene assigned.
- 7749 H2O + rib_70_elo1_b4035_21_cplx -> 7749 EF-G.GDP + 7749 EF-Tu.GDP + 399 ala1_tRNA + 189 ala2_tRNA + 483 arg1_tRNA + 21 argX_tRNA + 273 asn1_tRNA + 357 asp1_tRNA + 63 cysT_tRNA + 21 fmet_tRNA + 273 gln1_tRNA + 189 gln2_tRNA + 546 glu1_tRNA + 483 gly1_tRNA + 63 glyT_tRNA + 42 glyU_tRNA + 15498 H+ + 210 hisR_tRNA + 441 ile1_tRNA + 525 leu1_tRNA + 63 leu2_tRNA + 189 leuU_tRNA + 42 leuW_tRNA + 21 leuZ_tRNA + 315 lys1_tRNA + 210 met1_tRNA + 38850 mg2 + 231 phe1_tRNA + 15498 Phosphate + 252 pro1_tRNA + 21 pro2_tRNA + 21 proL_tRNA + 126 proM_tRNA + rib_70_elo2_b4035_21_cplx + 84 ser1_tRNA + 42 ser2_tRNA + 84 ser3_tRNA + 42 serT_tRNA + 105 serV_tRNA + 84 thr1_tRNA + 84 thr2_tRNA + 84 thr3_tRNA + 42 thrU_tRNA + 42 trpT_tRNA + 126 tyr1_tRNA + 546 val1_tRNA + 210 val2_tRNA + 126 val3_tRNA. tl_elo_b4035_21_rib2, no gene assigned.
- 5785 EF-G.GTP + 390 EF-Tu.GTP.ala1-tRNA + 130 EF-Tu.GTP.ala2-tRNA + 221 EF-Tu.GTP.arg1-tRNA + 403 EF-Tu.GTP.asn1-tRNA + 429 EF-Tu.GTP.asp1-tRNA + 26 EF-Tu.GTP.cysT-tRNA + 208 EF-Tu.GTP.gln1-tRNA + 78 EF-Tu.GTP.gln2-tRNA + 273 EF-Tu.GTP.glu1-tRNA + 624 EF-Tu.GTP.gly1-tRNA + 13 EF-Tu.GTP.glyU-tRNA + 78 EF-Tu.GTP.hisR-tRNA + 260 EF-Tu.GTP.ile1-tRNA + 143 EF-Tu.GTP.leu1-tRNA + 26 EF-Tu.GTP.leu2-tRNA + 65 EF-Tu.GTP.leuU-tRNA + 52 EF-Tu.GTP.leuZ-tRNA + 260 EF-Tu.GTP.lys1-tRNA + 195 EF-Tu.GTP.met1-tRNA + 260 EF-Tu.GTP.phe1-tRNA + 52 EF-Tu.GTP.pro1-tRNA + 39 EF-Tu.GTP.pro2-tRNA + 26 EF-Tu.GTP.proM-tRNA + 91 EF-Tu.GTP.ser1-tRNA + 91 EF-Tu.GTP.ser2-tRNA + 52 EF-Tu.GTP.ser3-tRNA + 13 EF-Tu.GTP.serT-tRNA + 117 EF-Tu.GTP.serV-tRNA + 195 EF-Tu.GTP.thr1-tRNA + 91 EF-Tu.GTP.thr2-tRNA + 13 EF-Tu.GTP.thr3-tRNA + 26 EF-Tu.GTP.thrU-tRNA + 247 EF-Tu.GTP.trpT-tRNA + 286 EF-Tu.GTP.tyr1-tRNA + 91 EF-Tu.GTP.val1-tRNA + 91 EF-Tu.GTP.val2-tRNA + 130 EF-Tu.GTP.val3-tRNA + 28925 mg2 + rib_ini_b4036_13 -> rib_70_elo1_b4036_13_cplx. tl_elo_b4036_13_rib1, no gene assigned.
- 5772 H2O + rib_70_elo1_b4036_13_cplx -> 5772 EF-G.GDP + 5772 EF-Tu.GDP + 390 ala1_tRNA + 130 ala2_tRNA + 221 arg1_tRNA + 403 asn1_tRNA + 429 asp1_tRNA + 26 cysT_tRNA + 13 fmet_tRNA + 208 gln1_tRNA + 78 gln2_tRNA + 273 glu1_tRNA + 624 gly1_tRNA + 13 glyU_tRNA + 11544 H+ + 78 hisR_tRNA + 260 ile1_tRNA + 143 leu1_tRNA + 26 leu2_tRNA + 65 leuU_tRNA + 52 leuZ_tRNA + 260 lys1_tRNA + 195 met1_tRNA + 28925 mg2 + 260 phe1_tRNA + 11544 Phosphate + 52 pro1_tRNA + 39 pro2_tRNA + 26 proM_tRNA + rib_70_elo2_b4036_13_cplx + 91 ser1_tRNA + 91 ser2_tRNA + 52 ser3_tRNA + 13 serT_tRNA + 117 serV_tRNA + 195 thr1_tRNA + 91 thr2_tRNA + 13 thr3_tRNA + 26 thrU_tRNA + 234 trpT_tRNA + 286 tyr1_tRNA + 91 val1_tRNA + 91 val2_tRNA + 130 val3_tRNA. tl_elo_b4036_13_rib2, no gene assigned.
- 445 EF-G.GTP + 30 EF-Tu.GTP.ala1-tRNA + 10 EF-Tu.GTP.ala2-tRNA + 17 EF-Tu.GTP.arg1-tRNA + 31 EF-Tu.GTP.asn1-tRNA + 33 EF-Tu.GTP.asp1-tRNA + 2 EF-Tu.GTP.cysT-tRNA + 16 EF-Tu.GTP.gln1-tRNA + 6 EF-Tu.GTP.gln2-tRNA + 21 EF-Tu.GTP.glu1-tRNA + 48 EF-Tu.GTP.gly1-tRNA + EF-Tu.GTP.glyU-tRNA + 6 EF-Tu.GTP.hisR-tRNA + 20 EF-Tu.GTP.ile1-tRNA + 11 EF-Tu.GTP.leu1-tRNA + 2 EF-Tu.GTP.leu2-tRNA + 5 EF-Tu.GTP.leuU-tRNA + 4 EF-Tu.GTP.leuZ-tRNA + 20 EF-Tu.GTP.lys1-tRNA + 15 EF-Tu.GTP.met1-tRNA + 20 EF-Tu.GTP.phe1-tRNA + 4 EF-Tu.GTP.pro1-tRNA + 3 EF-Tu.GTP.pro2-tRNA + 2 EF-Tu.GTP.proM-tRNA + 7 EF-Tu.GTP.ser1-tRNA + 7 EF-Tu.GTP.ser2-tRNA + 4 EF-Tu.GTP.ser3-tRNA + EF-Tu.GTP.serT-tRNA + 9 EF-Tu.GTP.serV-tRNA + 15 EF-Tu.GTP.thr1-tRNA + 7 EF-Tu.GTP.thr2-tRNA + EF-Tu.GTP.thr3-tRNA + 2 EF-Tu.GTP.thrU-tRNA + 19 EF-Tu.GTP.trpT-tRNA + 22 EF-Tu.GTP.tyr1-tRNA + 7 EF-Tu.GTP.val1-tRNA + 7 EF-Tu.GTP.val2-tRNA + 10 EF-Tu.GTP.val3-tRNA + 2225 mg2 + rib_ini_b4036_1 -> rib_70_elo1_b4036_1_cplx. tl_elo_b4036_1_rib1, no gene assigned.
- 444 H2O + rib_70_elo1_b4036_1_cplx -> 444 EF-G.GDP + 444 EF-Tu.GDP + 30 ala1_tRNA + 10 ala2_tRNA + 17 arg1_tRNA + 31 asn1_tRNA + 33 asp1_tRNA + 2 cysT_tRNA + fmet_tRNA + 16 gln1_tRNA + 6 gln2_tRNA + 21 glu1_tRNA + 48 gly1_tRNA + glyU_tRNA + 888 H+ + 6 hisR_tRNA + 20 ile1_tRNA + 11 leu1_tRNA + 2 leu2_tRNA + 5 leuU_tRNA + 4 leuZ_tRNA + 20 lys1_tRNA + 15 met1_tRNA + 2225 mg2 + 20 phe1_tRNA + 888 Phosphate + 4 pro1_tRNA + 3 pro2_tRNA + 2 proM_tRNA + rib_70_elo2_b4036_1_cplx + 7 ser1_tRNA + 7 ser2_tRNA + 4 ser3_tRNA + serT_tRNA + 9 serV_tRNA + 15 thr1_tRNA + 7 thr2_tRNA + thr3_tRNA + 2 thrU_tRNA + 18 trpT_tRNA + 22 tyr1_tRNA + 7 val1_tRNA + 7 val2_tRNA + 10 val3_tRNA. tl_elo_b4036_1_rib2, no gene assigned.
- 11570 EF-G.GTP + 780 EF-Tu.GTP.ala1-tRNA + 260 EF-Tu.GTP.ala2-tRNA + 442 EF-Tu.GTP.arg1-tRNA + 806 EF-Tu.GTP.asn1-tRNA + 858 EF-Tu.GTP.asp1-tRNA + 52 EF-Tu.GTP.cysT-tRNA + 416 EF-Tu.GTP.gln1-tRNA + 156 EF-Tu.GTP.gln2-tRNA + 546 EF-Tu.GTP.glu1-tRNA + 1248 EF-Tu.GTP.gly1-tRNA + 26 EF-Tu.GTP.glyU-tRNA + 156 EF-Tu.GTP.hisR-tRNA + 520 EF-Tu.GTP.ile1-tRNA + 286 EF-Tu.GTP.leu1-tRNA + 52 EF-Tu.GTP.leu2-tRNA + 130 EF-Tu.GTP.leuU-tRNA + 104 EF-Tu.GTP.leuZ-tRNA + 520 EF-Tu.GTP.lys1-tRNA + 390 EF-Tu.GTP.met1-tRNA + 520 EF-Tu.GTP.phe1-tRNA + 104 EF-Tu.GTP.pro1-tRNA + 78 EF-Tu.GTP.pro2-tRNA + 52 EF-Tu.GTP.proM-tRNA + 182 EF-Tu.GTP.ser1-tRNA + 182 EF-Tu.GTP.ser2-tRNA + 104 EF-Tu.GTP.ser3-tRNA + 26 EF-Tu.GTP.serT-tRNA + 234 EF-Tu.GTP.serV-tRNA + 390 EF-Tu.GTP.thr1-tRNA + 182 EF-Tu.GTP.thr2-tRNA + 26 EF-Tu.GTP.thr3-tRNA + 52 EF-Tu.GTP.thrU-tRNA + 494 EF-Tu.GTP.trpT-tRNA + 572 EF-Tu.GTP.tyr1-tRNA + 182 EF-Tu.GTP.val1-tRNA + 182 EF-Tu.GTP.val2-tRNA + 260 EF-Tu.GTP.val3-tRNA + 57850 mg2 + rib_ini_b4036_26 -> rib_70_elo1_b4036_26_cplx. tl_elo_b4036_26_rib1, no gene assigned.
- 11544 H2O + rib_70_elo1_b4036_26_cplx -> 11544 EF-G.GDP + 11544 EF-Tu.GDP + 780 ala1_tRNA + 260 ala2_tRNA + 442 arg1_tRNA + 806 asn1_tRNA + 858 asp1_tRNA + 52 cysT_tRNA + 26 fmet_tRNA + 416 gln1_tRNA + 156 gln2_tRNA + 546 glu1_tRNA + 1248 gly1_tRNA + 26 glyU_tRNA + 23088 H+ + 156 hisR_tRNA + 520 ile1_tRNA + 286 leu1_tRNA + 52 leu2_tRNA + 130 leuU_tRNA + 104 leuZ_tRNA + 520 lys1_tRNA + 390 met1_tRNA + 57850 mg2 + 520 phe1_tRNA + 23088 Phosphate + 104 pro1_tRNA + 78 pro2_tRNA + 52 proM_tRNA + rib_70_elo2_b4036_26_cplx + 182 ser1_tRNA + 182 ser2_tRNA + 104 ser3_tRNA + 26 serT_tRNA + 234 serV_tRNA + 390 thr1_tRNA + 182 thr2_tRNA + 26 thr3_tRNA + 52 thrU_tRNA + 468 trpT_tRNA + 572 tyr1_tRNA + 182 val1_tRNA + 182 val2_tRNA + 260 val3_tRNA. tl_elo_b4036_26_rib2, no gene assigned.
- 5490 EF-G.GTP + 522 EF-Tu.GTP.ala1-tRNA + 108 EF-Tu.GTP.ala2-tRNA + 72 EF-Tu.GTP.arg1-tRNA + 18 EF-Tu.GTP.argX-tRNA + 252 EF-Tu.GTP.asn1-tRNA + 252 EF-Tu.GTP.asp1-tRNA + 18 EF-Tu.GTP.cysT-tRNA + 108 EF-Tu.GTP.gln1-tRNA + 180 EF-Tu.GTP.gln2-tRNA + 162 EF-Tu.GTP.glu1-tRNA + 252 EF-Tu.GTP.gly1-tRNA + 54 EF-Tu.GTP.glyT-tRNA + 54 EF-Tu.GTP.glyU-tRNA + 18 EF-Tu.GTP.hisR-tRNA + 180 EF-Tu.GTP.ile1-tRNA + 288 EF-Tu.GTP.leu1-tRNA + 36 EF-Tu.GTP.leu2-tRNA + 180 EF-Tu.GTP.leuU-tRNA + 90 EF-Tu.GTP.leuZ-tRNA + 342 EF-Tu.GTP.lys1-tRNA + 90 EF-Tu.GTP.met1-tRNA + 144 EF-Tu.GTP.phe1-tRNA + 234 EF-Tu.GTP.pro1-tRNA + 36 EF-Tu.GTP.pro2-tRNA + 72 EF-Tu.GTP.proL-tRNA + 108 EF-Tu.GTP.proM-tRNA + 72 EF-Tu.GTP.ser1-tRNA + 72 EF-Tu.GTP.ser2-tRNA + 36 EF-Tu.GTP.ser3-tRNA + 36 EF-Tu.GTP.serT-tRNA + 306 EF-Tu.GTP.serV-tRNA + 306 EF-Tu.GTP.thr1-tRNA + 126 EF-Tu.GTP.thr3-tRNA + 54 EF-Tu.GTP.thrU-tRNA + 18 EF-Tu.GTP.trpT-tRNA + 126 EF-Tu.GTP.tyr1-tRNA + 198 EF-Tu.GTP.val1-tRNA + 108 EF-Tu.GTP.val2-tRNA + 162 EF-Tu.GTP.val3-tRNA + 27450 mg2 + rib_ini_b4037_18 -> rib_70_elo1_b4037_18_cplx. tl_elo_b4037_18_rib1, no gene assigned.
- 5472 H2O + rib_70_elo1_b4037_18_cplx -> 5472 EF-G.GDP + 5472 EF-Tu.GDP + 522 ala1_tRNA + 108 ala2_tRNA + 72 arg1_tRNA + 18 argX_tRNA + 252 asn1_tRNA + 252 asp1_tRNA + 18 cysT_tRNA + 18 fmet_tRNA + 108 gln1_tRNA + 180 gln2_tRNA + 162 glu1_tRNA + 252 gly1_tRNA + 54 glyT_tRNA + 36 glyU_tRNA + 10944 H+ + 18 hisR_tRNA + 180 ile1_tRNA + 288 leu1_tRNA + 36 leu2_tRNA + 180 leuU_tRNA + 90 leuZ_tRNA + 342 lys1_tRNA + 90 met1_tRNA + 27450 mg2 + 144 phe1_tRNA + 10944 Phosphate + 234 pro1_tRNA + 36 pro2_tRNA + 72 proL_tRNA + 108 proM_tRNA + rib_70_elo2_b4037_18_cplx + 72 ser1_tRNA + 72 ser2_tRNA + 36 ser3_tRNA + 36 serT_tRNA + 306 serV_tRNA + 306 thr1_tRNA + 126 thr3_tRNA + 54 thrU_tRNA + 18 trpT_tRNA + 126 tyr1_tRNA + 198 val1_tRNA + 108 val2_tRNA + 162 val3_tRNA. tl_elo_b4037_18_rib2, no gene assigned.
- 305 EF-G.GTP + 29 EF-Tu.GTP.ala1-tRNA + 6 EF-Tu.GTP.ala2-tRNA + 4 EF-Tu.GTP.arg1-tRNA + EF-Tu.GTP.argX-tRNA + 14 EF-Tu.GTP.asn1-tRNA + 14 EF-Tu.GTP.asp1-tRNA + EF-Tu.GTP.cysT-tRNA + 6 EF-Tu.GTP.gln1-tRNA + 10 EF-Tu.GTP.gln2-tRNA + 9 EF-Tu.GTP.glu1-tRNA + 14 EF-Tu.GTP.gly1-tRNA + 3 EF-Tu.GTP.glyT-tRNA + 3 EF-Tu.GTP.glyU-tRNA + EF-Tu.GTP.hisR-tRNA + 10 EF-Tu.GTP.ile1-tRNA + 16 EF-Tu.GTP.leu1-tRNA + 2 EF-Tu.GTP.leu2-tRNA + 10 EF-Tu.GTP.leuU-tRNA + 5 EF-Tu.GTP.leuZ-tRNA + 19 EF-Tu.GTP.lys1-tRNA + 5 EF-Tu.GTP.met1-tRNA + 8 EF-Tu.GTP.phe1-tRNA + 13 EF-Tu.GTP.pro1-tRNA + 2 EF-Tu.GTP.pro2-tRNA + 4 EF-Tu.GTP.proL-tRNA + 6 EF-Tu.GTP.proM-tRNA + 4 EF-Tu.GTP.ser1-tRNA + 4 EF-Tu.GTP.ser2-tRNA + 2 EF-Tu.GTP.ser3-tRNA + 2 EF-Tu.GTP.serT-tRNA + 17 EF-Tu.GTP.serV-tRNA + 17 EF-Tu.GTP.thr1-tRNA + 7 EF-Tu.GTP.thr3-tRNA + 3 EF-Tu.GTP.thrU-tRNA + EF-Tu.GTP.trpT-tRNA + 7 EF-Tu.GTP.tyr1-tRNA + 11 EF-Tu.GTP.val1-tRNA + 6 EF-Tu.GTP.val2-tRNA + 9 EF-Tu.GTP.val3-tRNA + 1525 mg2 + rib_ini_b4037_1 -> rib_70_elo1_b4037_1_cplx. tl_elo_b4037_1_rib1, no gene assigned.
- 304 H2O + rib_70_elo1_b4037_1_cplx -> 304 EF-G.GDP + 304 EF-Tu.GDP + 29 ala1_tRNA + 6 ala2_tRNA + 4 arg1_tRNA + argX_tRNA + 14 asn1_tRNA + 14 asp1_tRNA + cysT_tRNA + fmet_tRNA + 6 gln1_tRNA + 10 gln2_tRNA + 9 glu1_tRNA + 14 gly1_tRNA + 3 glyT_tRNA + 2 glyU_tRNA + 608 H+ + hisR_tRNA + 10 ile1_tRNA + 16 leu1_tRNA + 2 leu2_tRNA + 10 leuU_tRNA + 5 leuZ_tRNA + 19 lys1_tRNA + 5 met1_tRNA + 1525 mg2 + 8 phe1_tRNA + 608 Phosphate + 13 pro1_tRNA + 2 pro2_tRNA + 4 proL_tRNA + 6 proM_tRNA + rib_70_elo2_b4037_1_cplx + 4 ser1_tRNA + 4 ser2_tRNA + 2 ser3_tRNA + 2 serT_tRNA + 17 serV_tRNA + 17 thr1_tRNA + 7 thr3_tRNA + 3 thrU_tRNA + trpT_tRNA + 7 tyr1_tRNA + 11 val1_tRNA + 6 val2_tRNA + 9 val3_tRNA. tl_elo_b4037_1_rib2, no gene assigned.
- 2745 EF-G.GTP + 261 EF-Tu.GTP.ala1-tRNA + 54 EF-Tu.GTP.ala2-tRNA + 36 EF-Tu.GTP.arg1-tRNA + 9 EF-Tu.GTP.argX-tRNA + 126 EF-Tu.GTP.asn1-tRNA + 126 EF-Tu.GTP.asp1-tRNA + 9 EF-Tu.GTP.cysT-tRNA + 54 EF-Tu.GTP.gln1-tRNA + 90 EF-Tu.GTP.gln2-tRNA + 81 EF-Tu.GTP.glu1-tRNA + 126 EF-Tu.GTP.gly1-tRNA + 27 EF-Tu.GTP.glyT-tRNA + 27 EF-Tu.GTP.glyU-tRNA + 9 EF-Tu.GTP.hisR-tRNA + 90 EF-Tu.GTP.ile1-tRNA + 144 EF-Tu.GTP.leu1-tRNA + 18 EF-Tu.GTP.leu2-tRNA + 90 EF-Tu.GTP.leuU-tRNA + 45 EF-Tu.GTP.leuZ-tRNA + 171 EF-Tu.GTP.lys1-tRNA + 45 EF-Tu.GTP.met1-tRNA + 72 EF-Tu.GTP.phe1-tRNA + 117 EF-Tu.GTP.pro1-tRNA + 18 EF-Tu.GTP.pro2-tRNA + 36 EF-Tu.GTP.proL-tRNA + 54 EF-Tu.GTP.proM-tRNA + 36 EF-Tu.GTP.ser1-tRNA + 36 EF-Tu.GTP.ser2-tRNA + 18 EF-Tu.GTP.ser3-tRNA + 18 EF-Tu.GTP.serT-tRNA + 153 EF-Tu.GTP.serV-tRNA + 153 EF-Tu.GTP.thr1-tRNA + 63 EF-Tu.GTP.thr3-tRNA + 27 EF-Tu.GTP.thrU-tRNA + 9 EF-Tu.GTP.trpT-tRNA + 63 EF-Tu.GTP.tyr1-tRNA + 99 EF-Tu.GTP.val1-tRNA + 54 EF-Tu.GTP.val2-tRNA + 81 EF-Tu.GTP.val3-tRNA + 13725 mg2 + rib_ini_b4037_9 -> rib_70_elo1_b4037_9_cplx. tl_elo_b4037_9_rib1, no gene assigned.
- 2736 H2O + rib_70_elo1_b4037_9_cplx -> 2736 EF-G.GDP + 2736 EF-Tu.GDP + 261 ala1_tRNA + 54 ala2_tRNA + 36 arg1_tRNA + 9 argX_tRNA + 126 asn1_tRNA + 126 asp1_tRNA + 9 cysT_tRNA + 9 fmet_tRNA + 54 gln1_tRNA + 90 gln2_tRNA + 81 glu1_tRNA + 126 gly1_tRNA + 27 glyT_tRNA + 18 glyU_tRNA + 5472 H+ + 9 hisR_tRNA + 90 ile1_tRNA + 144 leu1_tRNA + 18 leu2_tRNA + 90 leuU_tRNA + 45 leuZ_tRNA + 171 lys1_tRNA + 45 met1_tRNA + 13725 mg2 + 72 phe1_tRNA + 5472 Phosphate + 117 pro1_tRNA + 18 pro2_tRNA + 36 proL_tRNA + 54 proM_tRNA + rib_70_elo2_b4037_9_cplx + 36 ser1_tRNA + 36 ser2_tRNA + 18 ser3_tRNA + 18 serT_tRNA + 153 serV_tRNA + 153 thr1_tRNA + 63 thr3_tRNA + 27 thrU_tRNA + 9 trpT_tRNA + 63 tyr1_tRNA + 99 val1_tRNA + 54 val2_tRNA + 81 val3_tRNA. tl_elo_b4037_9_rib2, no gene assigned.
- 164 EF-G.GTP + 4 EF-Tu.GTP.ala1-tRNA + 4 EF-Tu.GTP.ala2-tRNA + 13 EF-Tu.GTP.arg1-tRNA + EF-Tu.GTP.argX-tRNA + EF-Tu.GTP.asn1-tRNA + 6 EF-Tu.GTP.asp1-tRNA + 2 EF-Tu.GTP.cysT-tRNA + 3 EF-Tu.GTP.gln1-tRNA + 3 EF-Tu.GTP.gln2-tRNA + 14 EF-Tu.GTP.glu1-tRNA + 5 EF-Tu.GTP.gly1-tRNA + 2 EF-Tu.GTP.glyT-tRNA + 4 EF-Tu.GTP.glyU-tRNA + EF-Tu.GTP.hisR-tRNA + 5 EF-Tu.GTP.ile1-tRNA + EF-Tu.GTP.ile2-tRNA + 15 EF-Tu.GTP.leu1-tRNA + 5 EF-Tu.GTP.leu2-tRNA + 2 EF-Tu.GTP.leuU-tRNA + EF-Tu.GTP.leuW-tRNA + 9 EF-Tu.GTP.leuZ-tRNA + 7 EF-Tu.GTP.lys1-tRNA + 2 EF-Tu.GTP.met1-tRNA + 5 EF-Tu.GTP.phe1-tRNA + 9 EF-Tu.GTP.pro1-tRNA + 2 EF-Tu.GTP.pro2-tRNA + 2 EF-Tu.GTP.proL-tRNA + 2 EF-Tu.GTP.ser1-tRNA + EF-Tu.GTP.ser2-tRNA + EF-Tu.GTP.ser3-tRNA + 4 EF-Tu.GTP.serT-tRNA + 3 EF-Tu.GTP.serV-tRNA + 2 EF-Tu.GTP.thr1-tRNA + 5 EF-Tu.GTP.thr3-tRNA + 4 EF-Tu.GTP.thrU-tRNA + 4 EF-Tu.GTP.trpT-tRNA + 4 EF-Tu.GTP.tyr1-tRNA + 3 EF-Tu.GTP.val1-tRNA + 2 EF-Tu.GTP.val2-tRNA + EF-Tu.GTP.val3-tRNA + 820 mg2 + rib_ini_b4039_1 -> rib_70_elo1_b4039_1_cplx. tl_elo_b4039_1_rib1, no gene assigned.
- 163 H2O + rib_70_elo1_b4039_1_cplx -> 163 EF-G.GDP + 163 EF-Tu.GDP + 4 ala1_tRNA + 4 ala2_tRNA + 13 arg1_tRNA + argX_tRNA + asn1_tRNA + 6 asp1_tRNA + 2 cysT_tRNA + fmet_tRNA + 3 gln1_tRNA + 3 gln2_tRNA + 14 glu1_tRNA + 5 gly1_tRNA + 2 glyT_tRNA + 4 glyU_tRNA + 326 H+ + hisR_tRNA + 5 ile1_tRNA + ile2_tRNA + 15 leu1_tRNA + 5 leu2_tRNA + 2 leuU_tRNA + leuW_tRNA + 9 leuZ_tRNA + 7 lys1_tRNA + 2 met1_tRNA + 820 mg2 + 5 phe1_tRNA + 326 Phosphate + 9 pro1_tRNA + 2 pro2_tRNA + 2 proL_tRNA + rib_70_elo2_b4039_1_cplx + 2 ser1_tRNA + ser2_tRNA + ser3_tRNA + 4 serT_tRNA + 3 serV_tRNA + 2 thr1_tRNA + 5 thr3_tRNA + 4 thrU_tRNA + 4 trpT_tRNA + 3 tyr1_tRNA + 3 val1_tRNA + 2 val2_tRNA + val3_tRNA. tl_elo_b4039_1_rib2, no gene assigned.
- 656 EF-G.GTP + 16 EF-Tu.GTP.ala1-tRNA + 16 EF-Tu.GTP.ala2-tRNA + 52 EF-Tu.GTP.arg1-tRNA + 4 EF-Tu.GTP.argX-tRNA + 4 EF-Tu.GTP.asn1-tRNA + 24 EF-Tu.GTP.asp1-tRNA + 8 EF-Tu.GTP.cysT-tRNA + 12 EF-Tu.GTP.gln1-tRNA + 12 EF-Tu.GTP.gln2-tRNA + 56 EF-Tu.GTP.glu1-tRNA + 20 EF-Tu.GTP.gly1-tRNA + 8 EF-Tu.GTP.glyT-tRNA + 16 EF-Tu.GTP.glyU-tRNA + 4 EF-Tu.GTP.hisR-tRNA + 20 EF-Tu.GTP.ile1-tRNA + 4 EF-Tu.GTP.ile2-tRNA + 60 EF-Tu.GTP.leu1-tRNA + 20 EF-Tu.GTP.leu2-tRNA + 8 EF-Tu.GTP.leuU-tRNA + 4 EF-Tu.GTP.leuW-tRNA + 36 EF-Tu.GTP.leuZ-tRNA + 28 EF-Tu.GTP.lys1-tRNA + 8 EF-Tu.GTP.met1-tRNA + 20 EF-Tu.GTP.phe1-tRNA + 36 EF-Tu.GTP.pro1-tRNA + 8 EF-Tu.GTP.pro2-tRNA + 8 EF-Tu.GTP.proL-tRNA + 8 EF-Tu.GTP.ser1-tRNA + 4 EF-Tu.GTP.ser2-tRNA + 4 EF-Tu.GTP.ser3-tRNA + 16 EF-Tu.GTP.serT-tRNA + 12 EF-Tu.GTP.serV-tRNA + 8 EF-Tu.GTP.thr1-tRNA + 20 EF-Tu.GTP.thr3-tRNA + 16 EF-Tu.GTP.thrU-tRNA + 16 EF-Tu.GTP.trpT-tRNA + 16 EF-Tu.GTP.tyr1-tRNA + 12 EF-Tu.GTP.val1-tRNA + 8 EF-Tu.GTP.val2-tRNA + 4 EF-Tu.GTP.val3-tRNA + 3280 mg2 + rib_ini_b4039_4 -> rib_70_elo1_b4039_4_cplx. tl_elo_b4039_4_rib1, no gene assigned.
- 652 H2O + rib_70_elo1_b4039_4_cplx -> 652 EF-G.GDP + 652 EF-Tu.GDP + 16 ala1_tRNA + 16 ala2_tRNA + 52 arg1_tRNA + 4 argX_tRNA + 4 asn1_tRNA + 24 asp1_tRNA + 8 cysT_tRNA + 4 fmet_tRNA + 12 gln1_tRNA + 12 gln2_tRNA + 56 glu1_tRNA + 20 gly1_tRNA + 8 glyT_tRNA + 16 glyU_tRNA + 1304 H+ + 4 hisR_tRNA + 20 ile1_tRNA + 4 ile2_tRNA + 60 leu1_tRNA + 20 leu2_tRNA + 8 leuU_tRNA + 4 leuW_tRNA + 36 leuZ_tRNA + 28 lys1_tRNA + 8 met1_tRNA + 3280 mg2 + 20 phe1_tRNA + 1304 Phosphate + 36 pro1_tRNA + 8 pro2_tRNA + 8 proL_tRNA + rib_70_elo2_b4039_4_cplx + 8 ser1_tRNA + 4 ser2_tRNA + 4 ser3_tRNA + 16 serT_tRNA + 12 serV_tRNA + 8 thr1_tRNA + 20 thr3_tRNA + 16 thrU_tRNA + 16 trpT_tRNA + 12 tyr1_tRNA + 12 val1_tRNA + 8 val2_tRNA + 4 val3_tRNA. tl_elo_b4039_4_rib2, no gene assigned.
- 1476 EF-G.GTP + 36 EF-Tu.GTP.ala1-tRNA + 36 EF-Tu.GTP.ala2-tRNA + 117 EF-Tu.GTP.arg1-tRNA + 9 EF-Tu.GTP.argX-tRNA + 9 EF-Tu.GTP.asn1-tRNA + 54 EF-Tu.GTP.asp1-tRNA + 18 EF-Tu.GTP.cysT-tRNA + 27 EF-Tu.GTP.gln1-tRNA + 27 EF-Tu.GTP.gln2-tRNA + 126 EF-Tu.GTP.glu1-tRNA + 45 EF-Tu.GTP.gly1-tRNA + 18 EF-Tu.GTP.glyT-tRNA + 36 EF-Tu.GTP.glyU-tRNA + 9 EF-Tu.GTP.hisR-tRNA + 45 EF-Tu.GTP.ile1-tRNA + 9 EF-Tu.GTP.ile2-tRNA + 135 EF-Tu.GTP.leu1-tRNA + 45 EF-Tu.GTP.leu2-tRNA + 18 EF-Tu.GTP.leuU-tRNA + 9 EF-Tu.GTP.leuW-tRNA + 81 EF-Tu.GTP.leuZ-tRNA + 63 EF-Tu.GTP.lys1-tRNA + 18 EF-Tu.GTP.met1-tRNA + 45 EF-Tu.GTP.phe1-tRNA + 81 EF-Tu.GTP.pro1-tRNA + 18 EF-Tu.GTP.pro2-tRNA + 18 EF-Tu.GTP.proL-tRNA + 18 EF-Tu.GTP.ser1-tRNA + 9 EF-Tu.GTP.ser2-tRNA + 9 EF-Tu.GTP.ser3-tRNA + 36 EF-Tu.GTP.serT-tRNA + 27 EF-Tu.GTP.serV-tRNA + 18 EF-Tu.GTP.thr1-tRNA + 45 EF-Tu.GTP.thr3-tRNA + 36 EF-Tu.GTP.thrU-tRNA + 36 EF-Tu.GTP.trpT-tRNA + 36 EF-Tu.GTP.tyr1-tRNA + 27 EF-Tu.GTP.val1-tRNA + 18 EF-Tu.GTP.val2-tRNA + 9 EF-Tu.GTP.val3-tRNA + 7380 mg2 + rib_ini_b4039_9 -> rib_70_elo1_b4039_9_cplx. tl_elo_b4039_9_rib1, no gene assigned.
- 1467 H2O + rib_70_elo1_b4039_9_cplx -> 1467 EF-G.GDP + 1467 EF-Tu.GDP + 36 ala1_tRNA + 36 ala2_tRNA + 117 arg1_tRNA + 9 argX_tRNA + 9 asn1_tRNA + 54 asp1_tRNA + 18 cysT_tRNA + 9 fmet_tRNA + 27 gln1_tRNA + 27 gln2_tRNA + 126 glu1_tRNA + 45 gly1_tRNA + 18 glyT_tRNA + 36 glyU_tRNA + 2934 H+ + 9 hisR_tRNA + 45 ile1_tRNA + 9 ile2_tRNA + 135 leu1_tRNA + 45 leu2_tRNA + 18 leuU_tRNA + 9 leuW_tRNA + 81 leuZ_tRNA + 63 lys1_tRNA + 18 met1_tRNA + 7380 mg2 + 45 phe1_tRNA + 2934 Phosphate + 81 pro1_tRNA + 18 pro2_tRNA + 18 proL_tRNA + rib_70_elo2_b4039_9_cplx + 18 ser1_tRNA + 9 ser2_tRNA + 9 ser3_tRNA + 36 serT_tRNA + 27 serV_tRNA + 18 thr1_tRNA + 45 thr3_tRNA + 36 thrU_tRNA + 36 trpT_tRNA + 27 tyr1_tRNA + 27 val1_tRNA + 18 val2_tRNA + 9 val3_tRNA. tl_elo_b4039_9_rib2, no gene assigned.
- 4913 EF-G.GTP + 493 EF-Tu.GTP.ala1-tRNA + 102 EF-Tu.GTP.ala2-tRNA + 170 EF-Tu.GTP.arg1-tRNA + 17 EF-Tu.GTP.argX-tRNA + 170 EF-Tu.GTP.asn1-tRNA + 170 EF-Tu.GTP.asp1-tRNA + 51 EF-Tu.GTP.cysT-tRNA + 68 EF-Tu.GTP.gln1-tRNA + 68 EF-Tu.GTP.gln2-tRNA + 119 EF-Tu.GTP.glu1-tRNA + 272 EF-Tu.GTP.gly1-tRNA + 34 EF-Tu.GTP.glyT-tRNA + 17 EF-Tu.GTP.glyU-tRNA + 68 EF-Tu.GTP.hisR-tRNA + 306 EF-Tu.GTP.ile1-tRNA + 408 EF-Tu.GTP.leu1-tRNA + 85 EF-Tu.GTP.leu2-tRNA + 85 EF-Tu.GTP.leuU-tRNA + 51 EF-Tu.GTP.leuW-tRNA + 136 EF-Tu.GTP.leuZ-tRNA + 187 EF-Tu.GTP.lys1-tRNA + 170 EF-Tu.GTP.met1-tRNA + 255 EF-Tu.GTP.phe1-tRNA + 51 EF-Tu.GTP.pro1-tRNA + 34 EF-Tu.GTP.proL-tRNA + 85 EF-Tu.GTP.proM-tRNA + 17 EF-Tu.GTP.ser1-tRNA + 68 EF-Tu.GTP.ser3-tRNA + 17 EF-Tu.GTP.serT-tRNA + 85 EF-Tu.GTP.serV-tRNA + 34 EF-Tu.GTP.thr1-tRNA + 119 EF-Tu.GTP.thr3-tRNA + 51 EF-Tu.GTP.thrU-tRNA + 221 EF-Tu.GTP.trpT-tRNA + 187 EF-Tu.GTP.tyr1-tRNA + 306 EF-Tu.GTP.val1-tRNA + 51 EF-Tu.GTP.val2-tRNA + 85 EF-Tu.GTP.val3-tRNA + 24565 mg2 + rib_ini_b4040_17 -> rib_70_elo1_b4040_17_cplx. tl_elo_b4040_17_rib1, no gene assigned.
- 4896 H2O + rib_70_elo1_b4040_17_cplx -> 4896 EF-G.GDP + 4896 EF-Tu.GDP + 493 ala1_tRNA + 102 ala2_tRNA + 170 arg1_tRNA + 17 argX_tRNA + 170 asn1_tRNA + 170 asp1_tRNA + 51 cysT_tRNA + 17 fmet_tRNA + 68 gln1_tRNA + 68 gln2_tRNA + 119 glu1_tRNA + 272 gly1_tRNA + 34 glyT_tRNA + 17 glyU_tRNA + 9792 H+ + 68 hisR_tRNA + 306 ile1_tRNA + 408 leu1_tRNA + 85 leu2_tRNA + 85 leuU_tRNA + 51 leuW_tRNA + 136 leuZ_tRNA + 187 lys1_tRNA + 170 met1_tRNA + 24565 mg2 + 238 phe1_tRNA + 9792 Phosphate + 51 pro1_tRNA + 34 proL_tRNA + 85 proM_tRNA + rib_70_elo2_b4040_17_cplx + 17 ser1_tRNA + 68 ser3_tRNA + 17 serT_tRNA + 85 serV_tRNA + 34 thr1_tRNA + 119 thr3_tRNA + 51 thrU_tRNA + 221 trpT_tRNA + 187 tyr1_tRNA + 306 val1_tRNA + 51 val2_tRNA + 85 val3_tRNA. tl_elo_b4040_17_rib2, no gene assigned.
- 289 EF-G.GTP + 29 EF-Tu.GTP.ala1-tRNA + 6 EF-Tu.GTP.ala2-tRNA + 10 EF-Tu.GTP.arg1-tRNA + EF-Tu.GTP.argX-tRNA + 10 EF-Tu.GTP.asn1-tRNA + 10 EF-Tu.GTP.asp1-tRNA + 3 EF-Tu.GTP.cysT-tRNA + 4 EF-Tu.GTP.gln1-tRNA + 4 EF-Tu.GTP.gln2-tRNA + 7 EF-Tu.GTP.glu1-tRNA + 16 EF-Tu.GTP.gly1-tRNA + 2 EF-Tu.GTP.glyT-tRNA + EF-Tu.GTP.glyU-tRNA + 4 EF-Tu.GTP.hisR-tRNA + 18 EF-Tu.GTP.ile1-tRNA + 24 EF-Tu.GTP.leu1-tRNA + 5 EF-Tu.GTP.leu2-tRNA + 5 EF-Tu.GTP.leuU-tRNA + 3 EF-Tu.GTP.leuW-tRNA + 8 EF-Tu.GTP.leuZ-tRNA + 11 EF-Tu.GTP.lys1-tRNA + 10 EF-Tu.GTP.met1-tRNA + 15 EF-Tu.GTP.phe1-tRNA + 3 EF-Tu.GTP.pro1-tRNA + 2 EF-Tu.GTP.proL-tRNA + 5 EF-Tu.GTP.proM-tRNA + EF-Tu.GTP.ser1-tRNA + 4 EF-Tu.GTP.ser3-tRNA + EF-Tu.GTP.serT-tRNA + 5 EF-Tu.GTP.serV-tRNA + 2 EF-Tu.GTP.thr1-tRNA + 7 EF-Tu.GTP.thr3-tRNA + 3 EF-Tu.GTP.thrU-tRNA + 13 EF-Tu.GTP.trpT-tRNA + 11 EF-Tu.GTP.tyr1-tRNA + 18 EF-Tu.GTP.val1-tRNA + 3 EF-Tu.GTP.val2-tRNA + 5 EF-Tu.GTP.val3-tRNA + 1445 mg2 + rib_ini_b4040_1 -> rib_70_elo1_b4040_1_cplx. tl_elo_b4040_1_rib1, no gene assigned.
- 288 H2O + rib_70_elo1_b4040_1_cplx -> 288 EF-G.GDP + 288 EF-Tu.GDP + 29 ala1_tRNA + 6 ala2_tRNA + 10 arg1_tRNA + argX_tRNA + 10 asn1_tRNA + 10 asp1_tRNA + 3 cysT_tRNA + fmet_tRNA + 4 gln1_tRNA + 4 gln2_tRNA + 7 glu1_tRNA + 16 gly1_tRNA + 2 glyT_tRNA + glyU_tRNA + 576 H+ + 4 hisR_tRNA + 18 ile1_tRNA + 24 leu1_tRNA + 5 leu2_tRNA + 5 leuU_tRNA + 3 leuW_tRNA + 8 leuZ_tRNA + 11 lys1_tRNA + 10 met1_tRNA + 1445 mg2 + 14 phe1_tRNA + 576 Phosphate + 3 pro1_tRNA + 2 proL_tRNA + 5 proM_tRNA + rib_70_elo2_b4040_1_cplx + ser1_tRNA + 4 ser3_tRNA + serT_tRNA + 5 serV_tRNA + 2 thr1_tRNA + 7 thr3_tRNA + 3 thrU_tRNA + 13 trpT_tRNA + 11 tyr1_tRNA + 18 val1_tRNA + 3 val2_tRNA + 5 val3_tRNA. tl_elo_b4040_1_rib2, no gene assigned.
- 2312 EF-G.GTP + 232 EF-Tu.GTP.ala1-tRNA + 48 EF-Tu.GTP.ala2-tRNA + 80 EF-Tu.GTP.arg1-tRNA + 8 EF-Tu.GTP.argX-tRNA + 80 EF-Tu.GTP.asn1-tRNA + 80 EF-Tu.GTP.asp1-tRNA + 24 EF-Tu.GTP.cysT-tRNA + 32 EF-Tu.GTP.gln1-tRNA + 32 EF-Tu.GTP.gln2-tRNA + 56 EF-Tu.GTP.glu1-tRNA + 128 EF-Tu.GTP.gly1-tRNA + 16 EF-Tu.GTP.glyT-tRNA + 8 EF-Tu.GTP.glyU-tRNA + 32 EF-Tu.GTP.hisR-tRNA + 144 EF-Tu.GTP.ile1-tRNA + 192 EF-Tu.GTP.leu1-tRNA + 40 EF-Tu.GTP.leu2-tRNA + 40 EF-Tu.GTP.leuU-tRNA + 24 EF-Tu.GTP.leuW-tRNA + 64 EF-Tu.GTP.leuZ-tRNA + 88 EF-Tu.GTP.lys1-tRNA + 80 EF-Tu.GTP.met1-tRNA + 120 EF-Tu.GTP.phe1-tRNA + 24 EF-Tu.GTP.pro1-tRNA + 16 EF-Tu.GTP.proL-tRNA + 40 EF-Tu.GTP.proM-tRNA + 8 EF-Tu.GTP.ser1-tRNA + 32 EF-Tu.GTP.ser3-tRNA + 8 EF-Tu.GTP.serT-tRNA + 40 EF-Tu.GTP.serV-tRNA + 16 EF-Tu.GTP.thr1-tRNA + 56 EF-Tu.GTP.thr3-tRNA + 24 EF-Tu.GTP.thrU-tRNA + 104 EF-Tu.GTP.trpT-tRNA + 88 EF-Tu.GTP.tyr1-tRNA + 144 EF-Tu.GTP.val1-tRNA + 24 EF-Tu.GTP.val2-tRNA + 40 EF-Tu.GTP.val3-tRNA + 11560 mg2 + rib_ini_b4040_8 -> rib_70_elo1_b4040_8_cplx. tl_elo_b4040_8_rib1, no gene assigned.
- 2304 H2O + rib_70_elo1_b4040_8_cplx -> 2304 EF-G.GDP + 2304 EF-Tu.GDP + 232 ala1_tRNA + 48 ala2_tRNA + 80 arg1_tRNA + 8 argX_tRNA + 80 asn1_tRNA + 80 asp1_tRNA + 24 cysT_tRNA + 8 fmet_tRNA + 32 gln1_tRNA + 32 gln2_tRNA + 56 glu1_tRNA + 128 gly1_tRNA + 16 glyT_tRNA + 8 glyU_tRNA + 4608 H+ + 32 hisR_tRNA + 144 ile1_tRNA + 192 leu1_tRNA + 40 leu2_tRNA + 40 leuU_tRNA + 24 leuW_tRNA + 64 leuZ_tRNA + 88 lys1_tRNA + 80 met1_tRNA + 11560 mg2 + 112 phe1_tRNA + 4608 Phosphate + 24 pro1_tRNA + 16 proL_tRNA + 40 proM_tRNA + rib_70_elo2_b4040_8_cplx + 8 ser1_tRNA + 32 ser3_tRNA + 8 serT_tRNA + 40 serV_tRNA + 16 thr1_tRNA + 56 thr3_tRNA + 24 thrU_tRNA + 104 trpT_tRNA + 88 tyr1_tRNA + 144 val1_tRNA + 24 val2_tRNA + 40 val3_tRNA. tl_elo_b4040_8_rib2, no gene assigned.